Cardiolipin Biosynthesis CL(i-12:0/i-20:0/i-20:0/i-22:0) (SMP0053915, PW054823)

Organism: Homo sapiens
Category: Disease

Reactions:
1. NADH + Dihydroxyacetone phosphate + Hydrogen Ion => NAD + Glycerol 3-phosphate; enzyme: Glycerol-3-phosphate dehydrogenase [NAD(+)], cytoplasmic (GPD1)
2. Isododecanoyl-CoA + Glycerol 3-phosphate => Coenzyme A + LPA(i-12:0/0:0); enzyme: Glycerol-3-phosphate acyltransferase 1, mitochondrial (GPAM)
3. LPA(i-12:0/0:0) + Isoeicosanoyl-CoA => Coenzyme A + PA(i-12:0/i-20:0); enzyme: 1-acyl-sn-glycerol-3-phosphate acyltransferase epsilon (AGPAT5)
4. Cytidine triphosphate + PA(i-12:0/i-20:0) => CDP-DG(i-12:0/i-20:0) + Pyrophosphate; enzyme: Phosphatidate cytidylyltransferase 2 (CDS2); EC 2.7.7.41
5. CDP-DG(i-12:0/i-20:0) + Glycerol 3-phosphate => Cytidine monophosphate + PGP(i-12:0/i-20:0); enzyme: CDP-diacylglycerol--glycerol-3-phosphate 3-phosphatidyltransferase, mitochondrial (PGS1); EC 2.7.8.5
6. Water + PGP(i-12:0/i-20:0) => Phosphate + PG(i-12:0/i-20:0); enzyme: Phosphatidylglycerophosphatase and protein-tyrosine phosphatase 1 (PTPMT1)
7. CDP-DG(i-20:0/i-22:0) + PG(i-12:0/i-20:0) => Cytidine monophosphate + CL(i-12:0/i-20:0/i-20:0/i-22:0); enzyme: Cardiolipin synthase (CRLS1)

Linked pathways:
Glycolysis via Dihydroxyacetone phosphate

Proteins:
Phosphatidate cytidylyltransferase 2 (CDS2, O95674); Cardiolipin synthase (CRLS1, Q9UJA2); CDP-diacylglycerol--glycerol-3-phosphate 3-phosphatidyltransferase, mitochondrial (PGS1, Q32NB8); Glycerol-3-phosphate acyltransferase 1, mitochondrial (GPAM, Q9HCL2); Glycerol-3-phosphate dehydrogenase [NAD(+)], cytoplasmic (GPD1, P21695); Phosphatidylglycerophosphatase and protein-tyrosine phosphatase 1 (PTPMT1, Q8WUK0); 1-acyl-sn-glycerol-3-phosphate acyltransferase epsilon (AGPAT5, Q9NUQ2)

Metabolites:
CDP-DG(i-12:0/i-20:0); CDP-DG(i-20:0/i-22:0); CL(i-12:0/i-20:0/i-20:0/i-22:0); Coenzyme A; Cytidine monophosphate; Cytidine triphosphate; Dihydroxyacetone phosphate; Glycerol 3-phosphate; Hydrogen Ion; Isododecanoyl-CoA; Isoeicosanoyl-CoA; LPA(i-12:0/0:0); NAD; NADH; PA(i-12:0/i-20:0); PG(i-12:0/i-20:0); PGP(i-12:0/i-20:0); Phosphate; Pyrophosphate; Water

Description:
Cardiolipin (CL) is an important component of the inner mitochondrial membrane where it constitutes about 20% of the total lipid composition. It is essential for the optimal function of numerous enzymes that are involved in mitochondrial energy metabolism. (Wikipedia) Cardiolipin biosynthesis occurs mainly in the mitochondria, but there also exists an alternative synthesis route for CDP-diacylglycerol that takes place in the endoplasmic reticulum. This second route may supplement this pathway. All membrane-localized enzymes are coloured dark green in the image. First, dihydroxyacetone phosphate (or glycerone phosphate) from glycolysis is used by the cytosolic enzyme glycerol-3-phosphate dehydrogenase [NAD(+)] to synthesize sn-glycerol 3-phosphate. Second, the mitochondrial outer membrane enzyme glycerol-3-phosphate acyltransferase esterifies an acyl-group to the sn-1 position of sn-glycerol 3-phosphate to form 1-acyl-sn-glycerol 3-phosphate (lysophosphatidic acid or LPA). Third, the enzyme 1-acyl-sn-glycerol-3-phosphate acyltransferase converts LPA into phosphatidic acid (PA or 1,2-diacyl-sn-glycerol 3-phosphate) by esterifying an acyl-group to the sn-2 position of the glycerol backbone. PA is then transferred to the inner mitochondrial membrane to continue cardiolipin synthesis. Fourth, magnesium-dependent phosphatidate cytidylyltransferase catalyzes the conversion of PA into CDP-diacylglycerol. Fifth, CDP-diacylglycerol--glycerol-3-phosphate 3-phosphatidyltransferase synthesizes phosphatidylglycerophosphate (PGP). Sixth, phosphatidylglycerophosphatase and protein-tyrosine phosphatase dephosphorylates PGP to form phosphatidylglycerol (PG). Last, cardiolipin synthase catalyzes the synthesis of cardiolipin by transferring a phosphatidyl group from a second CDP-diacylglycerol to PG. It requires a divalent metal cation cofactor. Newly synthesized cardiolipins undergo remodeling, a process carried out by the enzyme tafazzin. A mutated tafazzin gene disrupts this post-synthetic remodeling and causes Barth syndrome (BTHS), an X-linked human disease (PMID: 16973164). BTHS patients seem to lack acyl specificity and consequently, many potential cardiolipin species can exist (PMID: 16226238).

References:
PMID 16678169, PMID 21173190, PMID 22409430, PMID 18238778, PMID 16460752, PMID 24549054, PMID 7772607, PMID 14702039, PMID 17974005